Glycolysis / Gluconeogenesis in Lactobacillus amylovorus
Subsystem of Lactobacillus amylovorus strain UBA624 (Tjmoutinho/Lactobacillus), a genome-scale metabolic model of Lactobacillus amylovorus. It holds 14 reactions and 17 genes.
The model file names no subsystems; reactions are grouped by the subsystem or pathway that their identifiers have in BiGG, VMH, KEGG or MetaCyc, so a group may be only a fragment of its pathway.

- ATP + Oxaloacetate → ADP + CO2 + Phosphoenolpyruvate in the cytosol. ATP:oxaloacetate carboxy-lyase (transphosphorylating;phosphoenolpyruvate-forming) (EC 4.1.1.49), encoded by 1604__SBML_DOTCSBML_DOT__peg_._1138.
- Oxaloacetate + ITP ⇌ CO2 + Phosphoenolpyruvate + IDP in the cytosol. ITP:oxaloacetate carboxy-lyase (adding ITP; phosphoenolpyruvate-forming) (EC 4.1.1.32), encoded by 1604__SBML_DOTCSBML_DOT__peg_._1052.
- ATP + Pyruvate ⇌ ADP + Phosphoenolpyruvate + H+ in the cytosol. ATP:pyruvate 2-O-phosphotransferase (EC 2.7.1.40), encoded by 1604__SBML_DOTCSBML_DOT__peg_._759.
- 2-Phospho-D-glycerate ⇌ H2O + Phosphoenolpyruvate in the cytosol. 2-phospho-D-glycerate hydro-lyase (phosphoenolpyruvate-forming) (EC 4.2.1.11), encoded by 1604__SBML_DOTCSBML_DOT__peg_._460.
- H2O + Salicin-6P → beta-D-Glucose 6-phosphate + Saligenin in the cytosol. Salicin 6-phosphate glucohydrolase (EC 3.2.1.86), encoded by (1604__SBML_DOTCSBML_DOT__peg_._198 or 1604__SBML_DOTCSBML_DOT__peg_._258) or (1604__SBML_DOTCSBML_DOT__peg_._198 or 1604__SBML_DOTCSBML_DOT__peg_._258).
- beta-D-Glucose 6-phosphate ⇌ D-fructose-6-phosphate in the cytosol. beta-D-Glucose 6-phosphate ketol-isomerase (EC 5.3.1.9), encoded by 1604__SBML_DOTCSBML_DOT__peg_._174.
- D-glucose-6-phosphate ⇌ beta-D-Glucose 6-phosphate in the cytosol. alpha-D-Glucose 6-phosphate ketol-isomerase (EC 5.1.3.15, 5.3.1.9), encoded by 1604__SBML_DOTCSBML_DOT__peg_._174.
- Oxaloacetate + GTP → CO2 + GDP + Phosphoenolpyruvate in the cytosol. GTP:oxaloacetate carboxy-lyase (adding GTP;phosphoenolpyruvate-forming) (EC 4.1.1.32), encoded by 1604__SBML_DOTCSBML_DOT__peg_._1052.
- NAD + L-Lactate ⇌ NADH + Pyruvate + H+ in the cytosol. (S)-Lactate:NAD+ oxidoreductase (EC 1.1.1.27), encoded by (1604__SBML_DOTCSBML_DOT__peg_._1496 or 1604__SBML_DOTCSBML_DOT__peg_._37 or 1604__SBML_DOTCSBML_DOT__peg_._474) or (1604__SBML_DOTCSBML_DOT__peg_._1496 or 1604__SBML_DOTCSBML_DOT__peg_._37 or 1604__SBML_DOTCSBML_DOT__peg_._474).
- H2O + Arbutin-6P → Quinol + beta-D-Glucose 6-phosphate in the cytosol. Arbutin 6-phosphate glucohydrolase (EC 3.2.1.86), encoded by (1604__SBML_DOTCSBML_DOT__peg_._198 or 1604__SBML_DOTCSBML_DOT__peg_._258) or (1604__SBML_DOTCSBML_DOT__peg_._198 or 1604__SBML_DOTCSBML_DOT__peg_._258).
- 2-Phospho-D-glycerate ⇌ 3-Phosphoglycerate in the cytosol. 2-Phospho-D-glycerate 2,3-phosphomutase (EC 5.4.2.1, 5.4.2.11, 5.4.2.12), encoded by 1604__SBML_DOTCSBML_DOT__peg_._319 or 1604__SBML_DOTCSBML_DOT__peg_._574.
- NAD + Ethanol ⇌ NADH + H+ + Acetaldehyde in the cytosol. Ethanol:NAD+ oxidoreductase (EC 1.1.1.1, 1.1.1.71), encoded by (1604__SBML_DOTCSBML_DOT__peg_._78 or 1604__SBML_DOTCSBML_DOT__peg_._79 or 1604__SBML_DOTCSBML_DOT__peg_._982) or (1604__SBML_DOTCSBML_DOT__peg_._78 or 1604__SBML_DOTCSBML_DOT__peg_._79 or 1604__SBML_DOTCSBML_DOT__peg_._982).
- H+ + 1,3-Bisphospho-D-glycerate ⇌ DPG in the cytosol. 3-phospho-D-glycerate 1,2-phosphomutase (EC 5.4.2.1, 5.4.2.4), encoded by 1604__SBML_DOTCSBML_DOT__peg_._1400.
- Glucose-1-phosphate ⇌ D-glucose-6-phosphate in the cytosol. alpha-D-Glucose 1-phosphate 1,6-phosphomutase (EC 5.4.2.2, 5.4.2.5), encoded by 1604__SBML_DOTCSBML_DOT__peg_._828.